Aminoacyl-tRNA biosynthesis in Arabidopsis thaliana
Subsystem of Model Exported from COBRA Toolbox (emilpaulitz/PCM), a genome-scale metabolic model of Arabidopsis thaliana. It holds 21 reactions and 15 genes.

- Adenosine 5-triphosphate + L-Alanine + tRNA(Ala) → Diphosphate, Pyrophosphate + Adenosine 5-monophosphate + L-Alanyl-tRNA in the chloroplast. L-alanine:tRNA(Ala) ligase (AMP-forming) (EC 6.1.1.7), encoded by EMB1030 [At5g22800]. Imported from aragem model, gpr from Uniprot
- Adenosine 5-triphosphate + Cysteine + tRNA(Cys) ⇌ Diphosphate, Pyrophosphate + Adenosine 5-monophosphate + L-Cysteinyl-tRNA(Cys) in the chloroplast. L-Cysteine:tRNA(Cys) ligase (AMP-forming) (EC 6.1.1.16), encoded by SYCO ARATH [At2g31170].
- Adenosine 5-triphosphate + L-Methionine + tRNA(Met) ⇌ Diphosphate, Pyrophosphate + Adenosine 5-monophosphate + L-Methionyl-tRNA in the chloroplast. L-Methionine:tRNAMet ligase (AMP-forming) (EC 6.1.1.10), encoded by OVA1 [At3g55400].
- Adenosine 5-triphosphate + L-Isoleucine + tRNA(Ile) ⇌ Diphosphate, Pyrophosphate + Adenosine 5-monophosphate + L-Isoleucyl-tRNA(Ile) in the chloroplast. L-Isoleucine:tRNA(Ile) ligase (AMP-forming) (EC 6.1.1.5), encoded by OVA2 [At5g49030].
- Adenosine 5-triphosphate + L-Valine + tRNA(Val) ⇌ Diphosphate, Pyrophosphate + Adenosine 5-monophosphate + L-Valyl-tRNA(Val) in the chloroplast. L-Valine:tRNAVal ligase (AMP-forming) (EC 6.1.1.9), encoded by EMB2247 [At5g16715].
- Adenosine 5-triphosphate + L-Tryptophan + tRNA(Trp) ⇌ Diphosphate, Pyrophosphate + Adenosine 5-monophosphate + L-Tryptophanyl-tRNA(Trp) in the chloroplast. L-Tryptophan -tRNA(Trp) ligase (AMP-forming) (EC 6.1.1.2), encoded by OVA4 [At2g25840].
- Adenosine 5-triphosphate + Glutamine + tRNA(Gln) ⇌ Diphosphate, Pyrophosphate + Adenosine 5-monophosphate + Glutaminyl-tRNA in the chloroplast. L-glutamine:tRNA(Gln) ligase (AMP-forming) (EC 6.1.1.18), no gene assigned.
- Adenosine 5-triphosphate + L-Histidine + tRNA(His) ⇌ Diphosphate, Pyrophosphate + Adenosine 5-monophosphate + L-Histidyl-tRNA(His) in the chloroplast. L-histidine:tRNA(His) ligase (AMP-forming) (EC 6.1.1.21), no gene assigned.
- Adenosine 5-triphosphate + L-Leucine + tRNA(Leu) ⇌ Diphosphate, Pyrophosphate + Adenosine 5-monophosphate + L-Leucyl-tRNA in the chloroplast. L-leucine:tRNA(Leu) ligase (AMP-forming) (EC 6.1.1.4), no gene assigned.
- Adenosine 5-triphosphate + Phenylalanine + tRNA(Phe) ⇌ Diphosphate, Pyrophosphate + Adenosine 5-monophosphate + L-Phenylalanyl-tRNA(Phe) in the chloroplast. L-phenylalanine:tRNA(Ala) ligase (AMP-forming) (EC 6.1.1.20), no gene assigned.
- Adenosine 5-triphosphate + L-Threonine + tRNA(Thr) ⇌ Diphosphate, Pyrophosphate + Adenosine 5-monophosphate + L-Threonyl-tRNA(Thr) in the chloroplast. L-threonine:tRNA(Thr) ligase (AMP-forming) (EC 6.1.1.3), no gene assigned.
- Adenosine 5-triphosphate + L-Arginine + tRNA(Arg) → Diphosphate, Pyrophosphate + Adenosine 5-monophosphate + L-Arginyl-tRNA(Arg) in the chloroplast. L-arginine:tRNA(Arg) ligase (AMP-forming) (EC 6.1.1.19), encoded by emb1027 [At4g26300]. Imported from aragem model, gpr from Uniprot
- Adenosine 5-triphosphate + Glycine + tRNA(Gly) → Diphosphate, Pyrophosphate + Adenosine 5-monophosphate + Glycyl-tRNA(Gly) in the chloroplast. glycine:tRNA(Gly) ligase (AMP-forming) (EC 6.1.1.14), encoded by EDD1 [At3g48110]. Imported from aragem model, gpr from Uniprot
- Adenosine 5-triphosphate + Serine + tRNA(Ser) → Diphosphate, Pyrophosphate + Adenosine 5-monophosphate + L-Seryl-tRNA(Ser) in the chloroplast. L-serine:tRNA(Ser) ligase (AMP-forming) (EC 6.1.1.11), encoded by SRS [At1g11870]. Imported from aragem model, gpr from Uniprot
- Adenosine 5-triphosphate + Lysine + tRNA(Lys) → Diphosphate, Pyrophosphate + Adenosine 5-monophosphate + L-Lysyl-tRNA in the chloroplast. L-lysine:tRNALys ligase (AMP-forming) (EC 6.1.1.6), encoded by OVA5 [At3g13490]. Imported from aragem model, gpr from Uniprot
- Adenosine 5-triphosphate + L-Asparagine + tRNA(Asn) → Diphosphate, Pyrophosphate + Adenosine 5-monophosphate + L-Asparaginyl-tRNA(Asn) in the chloroplast. L-asparagine:tRNA(Asn) ligase (AMP-forming) (EC 6.1.1.22), encoded by NS1 [At4g17300]. Imported from aragem model, gpr from Uniprot
- Adenosine 5-triphosphate + Aspartate + tRNA(Asp) → Diphosphate, Pyrophosphate + Adenosine 5-monophosphate + L-Aspartyl-tRNA(Asp) in the chloroplast. L-aspartate:tRNA(Asp) ligase (AMP-forming) (EC 6.1.1.12, 6.1.1.23), encoded by AT4G33760 [At4g33760]. Imported from aragem model, gpr from Uniprot
- Adenosine 5-triphosphate + L-Tyrosine + tRNA(Tyr) → Diphosphate, Pyrophosphate + Adenosine 5-monophosphate + L-Tyrosyl-tRNA(Tyr) in the chloroplast. L-tyrosine:tRNA(Tyr) ligase (AMP-forming) (EC 6.1.1.1), encoded by EMB2768 [At3g02660]. Imported from aragem model, gpr from Uniprot
- Adenosine 5-triphosphate + L-Proline + tRNA(Pro) → Diphosphate, Pyrophosphate + Adenosine 5-monophosphate + L-Prolyl-tRNA(Pro) in the chloroplast. L-proline:tRNA(Pro) ligase (AMP-forming) (EC 6.1.1.15), encoded by OVA6 [At5g52520]. Imported from aragem model, gpr from Uniprot
- Adenosine 5-triphosphate + Glutamate + tRNA(Gln) → Diphosphate, Pyrophosphate + Adenosine 5-monophosphate + L-Glutamyl-tRNA(Gln) in the chloroplast. L-glutamate:tRNA(Gln) ligase (AMP-forming) (EC 6.1.1.24), no gene assigned. Evidence and GPR from Uniprot or BRENDA
- H2O, water + Adenosine 5-triphosphate + Glutamine + L-Glutamyl-tRNA(Gln) → Adenosine 5-diphosphate + Orthophosphate + Glutamate + H+, proton + Glutaminyl-tRNA in the chloroplast. Glu-tRNA(Gln):L-glutamine amido-ligase (ADP-forming) (EC 6.3.5.7), encoded by AT3G25660 [At3g25660]. Evidence and GPR from Uniprot or BRENDA